Valine, leucine and isoleucine biosynthesis in Hyphomonas neptunium (strain ATCC 15444)
Subsystem of Path2Models BMID000000141959, a genome-scale metabolic model of Hyphomonas neptunium (strain ATCC 15444). It holds 24 reactions and 36 genes.
The model assigns no subsystems; reactions are grouped by the KEGG pathway of their KEGG reaction, so a group may be only a fragment of its pathway. Arrows are two-way because the pipeline did not curate directions.

reaction | equation | compartment | EC | gene rule | PMID
MNXR15483_i: R03898 | H2O + citraconate(2-) <=> D-erythro-3-methylmalate(2-) | intracellular | 4.2.1.35 | HNE_0047 or HNE_0052 or HNE_1077 or HNE_1078 or HNE_1476 or HNE_1477 | -
MNXR14719_i: (2R,3S)-3-methylmalate:NAD+ oxidoreductase | NADH(2-) + CO(2) + 2-oxobutanoate <=> D-erythro-3-methylmalate(2-) + NAD(+) | intracellular | 1.1.1.85, 1.1.1.n5 | HNE_0056 | -
MNXR5732_i: L-leucine:NAD+ oxidoreductase (deaminating) | H(+) + NADH(2-) + NH4(+) + 4-methyl-2-oxopentanoate <=> L-leucine zwitterion + H2O + NAD(+) | intracellular | 1.4.1.9 | HNE_1615 or HNE_2735 or HNE_2367 or HNE_3091 or HNE_3205 or MetaCyc_GI69_1615_MONOMER or MetaCyc_GI69_2736_MONOMER | -
MNXR31792_i: L-Leucine:2-oxoglutarate aminotransferase | 4-methyl-2-oxopentanoate + L-glutamate <=> L-leucine zwitterion + 2-oxoglutarate | intracellular | 2.6.1.42, 2.6.1.6, 2.6.1.67 | HNE_2367 or HNE_3091 or HNE_3205 or HNE_1615 or HNE_2735 or MetaCyc_GI69_3206_MONOMER or MetaCyc_GI69_3092_MONOMER | -
MNXR32586_i: L-Valine:2-oxoglutarate aminotransferase | 3-methyl-2-oxobutanoate + L-glutamate <=> L-valine zwitterion + 2-oxoglutarate | intracellular | 2.6.1.42, 2.6.1.6 | HNE_2367 or HNE_3091 or HNE_3205 or HNE_1615 or HNE_2735 or MetaCyc_GI69_3206_MONOMER or MetaCyc_GI69_3092_MONOMER | -
MNXR31743_i: L-Isoleucine:2-oxoglutarate aminotransferase | 2-oxoglutarate + L-isoleucine zwitterion <=> (S)-3-methyl-2-oxovalerate + L-glutamate | intracellular | 2.6.1.42, 2.6.1.67 | HNE_2367 or HNE_3091 or HNE_3205 or HNE_1615 or HNE_2735 or MetaCyc_GI69_3206_MONOMER or MetaCyc_GI69_3092_MONOMER | -
MNXR1536_i: (R)-2,3-Dihydroxy-3-methylpentanoate hydro-lyase | H2O + (S)-3-methyl-2-oxovalerate <=> (2R,3R)-2,3-dihydroxy-3-methylpentanoate | intracellular | 4.2.1.9 | HNE_1411 or MetaCyc_GI69_1411_MONOMER | -
MNXR15892_i: (R)-2,3-Dihydroxy-3-methylpentanoate:NADP+ oxidoreductase (isomerizing) | H(+) + (R)-3-hydroxy-3-methyl-2-oxopentanoate + NADPH <=> (2R,3R)-2,3-dihydroxy-3-methylpentanoate + NADP(+) | intracellular | 1.1.1.86 | HNE_0447 | -
MNXR15675_i: (R)-2,3-Dihydroxy-3-methylbutanoate:NADP+ oxidoreductase (isomerizing) | H(+) + 3-hydroxy-3-methyl-2-oxobutanoate + NADPH <=> NADP(+) + 2,3-dihydroxy-3-methylbutanoate | intracellular | 1.1.1.86 | HNE_0447 | -
MNXR1535_i: 2,3-Dihydroxy-3-methylbutanoate hydro-lyase | 2,3-dihydroxy-3-methylbutanoate <=> H2O + 3-methyl-2-oxobutanoate | intracellular | 4.2.1.9 | HNE_1411 or MetaCyc_GI69_1411_MONOMER | -
MNXR3135_i: acetyl-CoA:3-methyl-2-oxobutanoate C-acetyltransferase (thioester-hydrolysing, carboxymethyl-forming) | H2O + acetyl-CoA(4-) + 3-methyl-2-oxobutanoate <=> H(+) + CoA + (2S)-2-isopropylmalate(2-) | intracellular | 2.3.3.13, 4.1.3.12 | HNE_0440 or MetaCyc_GI69_440_MONOMER | -
MNXR3134_i: 2-Isopropylmalate hydro-lyase | (2S)-2-isopropylmalate(2-) <=> 2-isopropylmaleate(2-) + H2O | intracellular | 4.2.1.33 | HNE_0047 or HNE_0052 or HNE_1077 or HNE_1078 or HNE_1476 or HNE_1477 or MetaCyc_GI69_47_MONOMER or MetaCyc_GI69_52_MONOMER or MetaCyc_GI69_1077_MONOMER or MetaCyc_GI69_1078_MONOMER or MetaCyc_GI69_1476_MONOMER or MetaCyc_GI69_1477_MONOMER | -
MNXR3133_i: 3-Isopropylmalate hydro-lyase | (2R,3S)-3-isopropylmalate(2-) <=> 2-isopropylmaleate(2-) + H2O | intracellular | 4.2.1.33 | HNE_0047 or HNE_0052 or HNE_1077 or HNE_1078 or HNE_1476 or HNE_1477 or MetaCyc_GI69_47_MONOMER or MetaCyc_GI69_52_MONOMER or MetaCyc_GI69_1077_MONOMER or MetaCyc_GI69_1078_MONOMER or MetaCyc_GI69_1476_MONOMER or MetaCyc_GI69_1477_MONOMER | -
MNXR14818_i: L-Valine:NAD+ oxidoreductase(deaminating) | H(+) + NADH(2-) + NH4(+) + 3-methyl-2-oxobutanoate <=> L-valine zwitterion + H2O + NAD(+) | intracellular | 1.4.1.23, 1.4.1.9 | HNE_1615 or HNE_2735 or HNE_2367 or HNE_3091 or HNE_3205 | -
MNXR3132_i: 3-Isopropylmalate:NAD+ oxidoreductase | H(+) + NADH(2-) + (2S)-2-isopropyl-3-oxosuccinate(2-) <=> NAD(+) + (2R,3S)-3-isopropylmalate(2-) | intracellular | 1.1.1.85 | HNE_0056 or MetaCyc_GI69_56_MONOMER | -
MNXR14982_i: L-Isoleucine:NAD+ oxidoreductase(deaminating) | H2O + L-isoleucine zwitterion + NAD(+) <=> H(+) + NADH(2-) + NH4(+) + (S)-3-methyl-2-oxovalerate | intracellular | 1.4.1.9 | HNE_1615 or HNE_2735 or HNE_2367 or HNE_3091 or HNE_3205 | -
MNXR5058_i: L-threonine ammonia-lyase (2-oxobutanoate-forming) | NH4(+) + 2-oxobutanoate <=> L-threonine zwitterion | intracellular | 4.3.1.19 | HNE_0171 or MetaCyc_GI69_171_MONOMER | -
MNXR5342_i: L-Valine:pyruvate aminotransferase | 3-methyl-2-oxobutanoate + L-alanine zwitterion <=> L-valine zwitterion + pyruvate | intracellular | 2.6.1.66 | HNE_1615 or HNE_2367 or HNE_2735 or HNE_3091 or HNE_3205 | -
MNXR385_i: pyruvate:2-oxobutanoate acetaldehydetransferase (decarboxylating) | H(+) + 2-oxobutanoate + pyruvate <=> (S)-2-hydroxy-2-ethyl-3-oxobutanoate + CO(2) | intracellular | 2.2.1.6, 4.1.3.18 | HNE_0449 or HNE_0451 or HNE_2501 or MetaCyc_GI69_2502_MONOMER or MetaCyc_GI69_449_MONOMER or MetaCyc_GI69_451_MONOMER | -
MNXR15893_i: (S)-2-Aceto-2-hydroxybutanoate:NADP+ oxidoreductase (isomerizing) | (S)-2-hydroxy-2-ethyl-3-oxobutanoate <=> (R)-3-hydroxy-3-methyl-2-oxopentanoate | intracellular | 1.1.1.86, 5.4.99.3 | HNE_0447 | -
MNXR392_i: pyruvate:pyruvate acetaldehydetransferase (decarboxylating) | H(+) + 2 pyruvate <=> CO(2) + 2-acetyllactate | intracellular | 2.2.1.6, 4.1.3.18 | HNE_0449 or HNE_0451 or HNE_2501 or MetaCyc_GI69_2502_MONOMER or MetaCyc_GI69_449_MONOMER or MetaCyc_GI69_451_MONOMER | -
MNXR6714_i: 2-Acetolactate methylmutase | 3-hydroxy-3-methyl-2-oxobutanoate <=> 2-acetyllactate | intracellular | 1.1.1.86, 5.4.99.3 | HNE_0447 | -
MNXR3962_i: R01652 | H(+) + (2S)-2-isopropyl-3-oxosuccinate(2-) <=> CO(2) + 4-methyl-2-oxopentanoate | intracellular | 1.1.1.85 | HNE_0056 | -
MNXR7636_i: (R)-2-Methylmalate hydro-lyase | H2O + citraconate(2-) <=> D-citramalate(2-) | intracellular | 4.2.1.35 | HNE_0047 or HNE_0052 or HNE_1077 or HNE_1078 or HNE_1476 or HNE_1477 | -